Exchange and demand reactions in Oxalobacter formigenes 2 (metagenomic species pangenome msp_1631)
Subsystem of Gut microbiome atlas model msp_1631, a genome-scale metabolic model of Oxalobacter formigenes 2 (metagenomic species pangenome msp_1631). It holds 123 reactions.

Boundary reactions, boundary, both ways: Cl-; Cu2+; Mg; Ca2+; H2O; H2; Fe2+; fe3; L-Alanine; L-Arginine; L-Asparagine; L-Aspartate; L-Cysteine; L-Glutamate; L-Glutamine; L-Histidine; L-Isoleucine; L-Leucine; L-Lysine; L-Methionine; L-Phenylalanine; L-Threonine; L-Tryptophan; L-Tyrosine; L-Valine; Glycine; L-Proline; Mn2+; Co2+; Folate; H+; Zn2+; L-Serine.

Boundary reactions, boundary, closed by default: Sulfate; NH3; Nitrite; O2; H2S; Allantoin; Amylotriose; BIOT; Cytosine; D-Alanine; Deoxyguanosine; Deoxyinosine; Deoxyuridine; D-Serine; Glycerol; GSH; Guanine; Homocysteine; L-Inositol; Ornithine; PPi; XAN; 5'-Deoxyadenosine; BET; Carnosine; Citrate; Cys-Gly; Dulcose; Maltohexaose; Methanol; N-Acetyl-D-glucosamine; Putrescine; Sorbitol; Spermidine; Taurine; Thiamin; TRHL; Adenine; Nicotinamide; 4-Hydroxybenzoate; D-Glutamate; Siroheme; Menaquinone 7; 2-Demethylmenaquinone 8; Menaquinone 8; Ubiquinone-8; ABEE; Nicotinamide ribonucleotide; 1,2-Diacyl-sn-glycerol dioctadecanoyl; Oxalate; L-Fucose; Amylose; H2O2; Sulfite.

Boundary reactions, boundary, leaves the system: Biomass; Butyrate; D-Lactate; Formate; Propionate; CO2; Acetate; Succinate; (S,S)-2,3-Butanediol; BDOH; Acetaldehyde; Choline; Acetoacetate; Fumarate; indol; Isovaleric acid.

Boundary reactions, boundary, enters the system: Phosphate; D-Glucose; Adenosine; AMP; Deoxyadenosine; D-Ribose; Heme; HYXN; Inosine; LACT; L-Arabinose; Maltose; Niacin; Pyridoxal; Riboflavin; Uracil; PAN; D-Fructose; beta D-Galactose; Starch.